One subsystem of comModel (ruirnunes/MicrobialCommunity), a genome-scale metabolic model of an organism or community that the file does not name: 8 reactions.
The model file names no subsystems; reactions are grouped by the subsystem or pathway that their identifiers have in BiGG, VMH, KEGG or MetaCyc, so a group may be only a fragment of its pathway.

1. (1S,2R)-Naphthalene 1,2-oxide <=> 1-Naphthol
   C14787_(1S,2R)-Naphthalene 1,2-oxide ⇌ C11714_1-Naphthol  (cytoplasmic)

2. (1R,2S)-Naphthalene 1,2-oxide <=> 1-Naphthol
   C14786_(1R,2S)-Naphthalene 1,2-oxide ⇌ C11714_1-Naphthol  (cytoplasmic)

3. (1S,2R)-Naphthalene 1,2-oxide <=> 2-Naphthol
   C14787_(1S,2R)-Naphthalene 1,2-oxide ⇌ C11713_2-Naphthol  (cytoplasmic)

4. (1R,2S)-Naphthalene 1,2-oxide <=> 2-Naphthol
   C14786_(1R,2S)-Naphthalene 1,2-oxide ⇌ C11713_2-Naphthol  (cytoplasmic)

5. (1S,2R)-Naphthalene 1,2-oxide <=> 1-Naphthol
   C14787_(1S,2R)-Naphthalene 1,2-oxide ⇌ C11714_1-Naphthol  (cytoplasmic)

6. (1R,2S)-Naphthalene 1,2-oxide <=> 1-Naphthol
   C14786_(1R,2S)-Naphthalene 1,2-oxide ⇌ C11714_1-Naphthol  (cytoplasmic)

7. (1S,2R)-Naphthalene 1,2-oxide <=> 2-Naphthol
   C14787_(1S,2R)-Naphthalene 1,2-oxide ⇌ C11713_2-Naphthol  (cytoplasmic)

8. (1R,2S)-Naphthalene 1,2-oxide <=> 2-Naphthol
   C14786_(1R,2S)-Naphthalene 1,2-oxide ⇌ C11713_2-Naphthol  (cytoplasmic)

Subsystem: Metabolism of xenobiotics by cytochrome P450